P2_G7 (Mvgnu/glyclact): Glycerolipid metabolism
Organism: an organism or community that the file does not name
3 reactions and 4 genes.
The model file names no subsystems; reactions are grouped by the subsystem or pathway that their identifiers have in BiGG, VMH, KEGG or MetaCyc, so a group may be only a fragment of its pathway.

reaction | equation | compartment | EC | gene rule | PMID
ALCD19y: Alcohol dehydrogenase  glycerol  NADP | D-Glyceraldehyde + H+ + NADPH <-> Glycerol + NADP+ | cytosol | 1.1.1.2, 1.1.1.21, 1.1.1.372, 1.1.1.72 | DPBBEEMP_00725 | -
DHAK: Dihydroxyacetone kinase | ATP + Dihydroxyacetone -> ADP + Dihydroxyacetone phosphate + H+ | cytosol | 2.7.1.29 | DPBBEEMP_00982 or DPBBEEMP_01114 | -
GLYALDDr: D-Glyceraldehyde dehydrogenase | D-Glyceraldehyde + H2O + NAD+ -> (R)-Glycerate + 2 H+ + NADH | cytosol | 1.2.1.3 | DPBBEEMP_01661 | -